Cardiolipin Biosynthesis CL(i-13:0/18:2(9Z,11Z)/i-22:0/i-20:0) (SMP0055240, PW056148)

Organism: Homo sapiens
Category: Disease

Summary:
Cardiolipin (CL) is an important component of the inner mitochondrial membrane where it constitutes about 20% of the total lipid composition. It is essential for the optimal function of numerous enzymes that are involved in mitochondrial energy metabolism. (Wikipedia) Cardiolipin biosynthesis occurs mainly in the mitochondria, but there also exists an alternative synthesis route for CDP-diacylglycerol that takes place in the endoplasmic reticulum. This second route may supplement this pathway. All membrane-localized enzymes are coloured dark green in the image. First, dihydroxyacetone phosphate (or glycerone phosphate) from glycolysis is used by the cytosolic enzyme glycerol-3-phosphate dehydrogenase [NAD(+)] to synthesize sn-glycerol 3-phosphate. Second, the mitochondrial outer membrane enzyme glycerol-3-phosphate acyltransferase esterifies an acyl-group to the sn-1 position of sn-glycerol 3-phosphate to form 1-acyl-sn-glycerol 3-phosphate (lysophosphatidic acid or LPA). Third, the enzyme 1-acyl-sn-glycerol-3-phosphate acyltransferase converts LPA into phosphatidic acid (PA or 1,2-diacyl-sn-glycerol 3-phosphate) by esterifying an acyl-group to the sn-2 position of the glycerol backbone. PA is then transferred to the inner mitochondrial membrane to continue cardiolipin synthesis. Fourth, magnesium-dependent phosphatidate cytidylyltransferase catalyzes the conversion of PA into CDP-diacylglycerol. Fifth, CDP-diacylglycerol--glycerol-3-phosphate 3-phosphatidyltransferase synthesizes phosphatidylglycerophosphate (PGP). Sixth, phosphatidylglycerophosphatase and protein-tyrosine phosphatase dephosphorylates PGP to form phosphatidylglycerol (PG). Last, cardiolipin synthase catalyzes the synthesis of cardiolipin by transferring a phosphatidyl group from a second CDP-diacylglycerol to PG. It requires a divalent metal cation cofactor. Newly synthesized cardiolipins undergo remodeling, a process carried out by the enzyme tafazzin. A mutated tafazzin gene disrupts this post-synthetic remodeling and causes Barth syndrome (BTHS), an X-linked human disease (PMID: 16973164). BTHS patients seem to lack acyl specificity and consequently, many potential cardiolipin species can exist (PMID: 16226238).

Steps:
1. NADH + Dihydroxyacetone phosphate + Hydrogen Ion => NAD + Glycerol 3-phosphate; catalyst: Glycerol-3-phosphate dehydrogenase [NAD(+)], cytoplasmic (GPD1)
2. Isotridecanoyl-CoA + Glycerol 3-phosphate => Coenzyme A + LPA(i-13:0/0:0); catalyst: Glycerol-3-phosphate acyltransferase 1, mitochondrial (GPAM)
3. LPA(i-13:0/0:0) + (9Z,11Z)-Octadecadienoyl-CoA => PA(i-13:0/18:2(9Z,11Z)) + Coenzyme A; catalyst: 1-acyl-sn-glycerol-3-phosphate acyltransferase epsilon (AGPAT5)
4. PA(i-13:0/18:2(9Z,11Z)) + Cytidine triphosphate => CDP-DG(i-13:0/18:2(9Z,11Z)) + Pyrophosphate; catalyst: Phosphatidate cytidylyltransferase 2 (CDS2); EC 2.7.7.41
5. CDP-DG(i-13:0/18:2(9Z,11Z)) + Glycerol 3-phosphate => Cytidine monophosphate + PGP(i-13:0/18:2(9Z,11Z)); catalyst: CDP-diacylglycerol--glycerol-3-phosphate 3-phosphatidyltransferase, mitochondrial (PGS1); EC 2.7.8.5
6. Water + PGP(i-13:0/18:2(9Z,11Z)) => PG(i-13:0/18:2(9Z,11Z)) + Phosphate; catalyst: Phosphatidylglycerophosphatase and protein-tyrosine phosphatase 1 (PTPMT1)
7. PG(i-13:0/18:2(9Z,11Z)) + CDP-DG(i-22:0/i-20:0) => Cytidine monophosphate + CL(i-13:0/18:2(9Z,11Z)/i-22:0/i-20:0); catalyst: Cardiolipin synthase (CRLS1)

Linked pathways:
Glycolysis via Dihydroxyacetone phosphate

Proteins:
Phosphatidate cytidylyltransferase 2 (CDS2, O95674); Cardiolipin synthase (CRLS1, Q9UJA2); CDP-diacylglycerol--glycerol-3-phosphate 3-phosphatidyltransferase, mitochondrial (PGS1, Q32NB8); Glycerol-3-phosphate acyltransferase 1, mitochondrial (GPAM, Q9HCL2); Glycerol-3-phosphate dehydrogenase [NAD(+)], cytoplasmic (GPD1, P21695); Phosphatidylglycerophosphatase and protein-tyrosine phosphatase 1 (PTPMT1, Q8WUK0); 1-acyl-sn-glycerol-3-phosphate acyltransferase epsilon (AGPAT5, Q9NUQ2)

Metabolites:
(9Z,11Z)-Octadecadienoyl-CoA; CDP-DG(i-13:0/18:2(9Z,11Z)); CDP-DG(i-22:0/i-20:0); CL(i-13:0/18:2(9Z,11Z)/i-22:0/i-20:0); Coenzyme A; Cytidine monophosphate; Cytidine triphosphate; Dihydroxyacetone phosphate; Glycerol 3-phosphate; Hydrogen Ion; Isotridecanoyl-CoA; LPA(i-13:0/0:0); NAD; NADH; PA(i-13:0/18:2(9Z,11Z)); PG(i-13:0/18:2(9Z,11Z)); PGP(i-13:0/18:2(9Z,11Z)); Phosphate; Pyrophosphate; Water

References:
PMID 16678169, PMID 21173190, PMID 22409430, PMID 18238778, PMID 16460752, PMID 24549054, PMID 7772607, PMID 14702039, PMID 17974005